One subsystem of Lreu_LTH5448 (Lactobacillus_reuteri_MM41A_GEM), a genome-scale metabolic model of Limosilactobacillus reuteri: 16 reactions and 18 genes.
The model file names no subsystems; reactions are grouped by the subsystem or pathway that their identifiers have in BiGG, VMH, KEGG or MetaCyc, so a group may be only a fragment of its pathway.

1. Methionine transaminase, EC 2.6.1.5, 2.6.1.57
   4-Methylthio-2-oxobutanoate + L-Glutamate <=> 2-Oxoglutarate + H+ + L-Methionine  (cytosol)
   Genes: HN00_RS08815

2. Methionine adenosyltransferase, EC 2.5.1.6
   ATP + H2O + L-Methionine => S-Adenosyl-L-methionine + Phosphate + Diphosphate  (cytosol)
   Genes: HN00_RS06650

3. Homocysteine S-methyltransferase, EC 2.1.1.-, 2.1.1.10
   S-Adenosyl-L-methionine + L-Homocysteine => S-Adenosyl-L-homocysteine + H+ + L-Methionine  (cytosol)
   Genes: HN00_RS03735 or HN00_RS05080

4. S-adenosylhomocysteine nucleosidase, EC 3.2.2.9
   S-Adenosyl-L-homocysteine + H2O => Adenine + S-Ribosyl-L-homocysteine  (cytosol)
   Genes: HN00_RS03820

5. S-ribosylhomocysteine cleavage enzyme, EC 4.4.1.21
   S-Ribosyl-L-homocysteine => 4,5-dihydroxy-2,3-pentanedione + L-Homocysteine  (cytosol)
   Genes: HN00_RS03875

6. O-Acetyl-L-homoserine acetate-lyase (adding methanethiol), EC 2.5.1.49
   O Acetyl L homoserine + Hydrogen sulfide <=> Acetate + H+ + L-Homocysteine  (cytosol)
   Genes: HN00_RS04610

7. Cystathionine beta synthase, EC 4.2.1.22
   L-Homocysteine + L-Serine => L-Cystathionine + H2O  (cytosol)
   Genes: HN00_RS03455

8. Cystathionine g lyase, EC 4.4.1.1
   L-Cystathionine + H2O => 2-Oxobutanoate + L-Cysteine + Ammonium  (cytosol)
   Genes: lp_3517_missing or HN00_RS00715

9. O-succinylhomoserine lyase (L-cysteine), EC 2.5.1.48
   L-Cysteine + O-Succinyl-L-homoserine => L-Cystathionine + H+ + Succinate  (cytosol)
   Genes: HN00_RS00715

10. Cystathionine b-lyase, EC 4.4.1.8
   L-Cystathionine + H2O => L-Homocysteine + Ammonium + Pyruvate  (cytosol)
   Genes: (HN00_RS00715 or lp_3517_missing) or (LAR_RS10090_missing or HN00_RS00715)

11. Homocysteine Methyltransferase, EC 2.1.1.10
   L-Homocysteine + S-Methyl-L-methionine => H+ + 2 L-Methionine  (cytosol)
   Genes: HN00_RS05080

12. Methionine g lyase, EC 4.4.1.11
   H2O + L-Methionine => 2-Oxobutanoate + Methanethiol + Ammonium  (cytosol)
   Genes: HN00_RS00715

13. 5-methyltetrahydropteroyltriglutamate-homocysteine S-methyltransferase, EC 2.1.1.14
   L-Homocysteine + 5-Methyltetrahydropteroyltri-L-glutamate => Tetrahydropteroyltri-L-glutamate + L-Methionine  (cytosol)
   Genes: HN00_RS04630 or LAR_RS05845_missing

14. Homoserine O trans acetylase, EC 2.3.1.31
   Acetyl-CoA + L-Homoserine <=> O Acetyl L homoserine + Coenzyme A  (cytosol)
   Genes: HN00_RS02030

15. Homoserine O-succinyltransferase, EC 2.3.1.46
   L-Homoserine + Succinyl-CoA => Coenzyme A + O-Succinyl-L-homoserine  (cytosol)
   Genes: HN00_RS02030

16. L-methionine-R-sulfoxide reductase, EC 1.8.4.11, 1.8.4.13, 1.8.4.14
   L-methionine-R-sulfoxide + Reduced thioredoxin => H2O + L-Methionine + Oxidized thioredoxin  (cytosol)
   Genes: (b1832_missing and b3781_missing) or (b2582_missing and HN00_RS02760) or (b3781_missing and HN00_RS02760) or (b1832_missing and b2582_missing)

Subsystem: Methionine Metabolism